One subsystem of AGORA2 Escherichia coli MS 85 1, a genome-scale metabolic model of Escherichia coli MS 85 1, version 2.01: 26 reactions and 38 genes.

1. aconitase (half-reaction A, Citrate hydro-lyase), EC 4.2.1.3
   Citrate ⇌ cis-Aconitate + H2O  (cytosol)
   Genes: HMPREF9350_RS12010 or (HMPREF9350_RS09525 and HMPREF9350_RS09525)
   MetaNetX MNXR443

2. aconitase (half-reaction B, Isocitrate hydro-lyase), EC 4.2.1.3
   cis-Aconitate + H2O ⇌ Isocitrate  (cytosol)
   Genes: HMPREF9350_RS12010 or (HMPREF9350_RS09525 and HMPREF9350_RS09525)
   MetaNetX MNXR30609

3. isocitrate dehydrogenase NAD irreversible
   Isocitrate + NAD+ → 2-Oxoglutarate + CO2 + NADH  (cytosol)

4. 2-oxoglutarate dehydrogenase, EC 1.2.4.2
   2-Oxoglutarate + H+ + Thiamine diphosphate → 3-Carboxy-1-hydroxypropyl-ThPP + CO2  (cytosol)
   Genes: 679202.3.23_11.peg or 679202.3.24_12.peg or 679202.3.2929_13.peg
   MetaNetX MNXR70375

5. 3-Carboxy-1-hydroxypropyl-ThPP:lipoamide, EC 1.2.4.2
   3-Carboxy-1-hydroxypropyl-ThPP + lipoamide ⇌ S-Succinyldihydrolipoamide + Thiamine diphosphate  (cytosol)
   Genes: 679202.3.23_11.peg or 679202.3.24_12.peg or 679202.3.2929_13.peg
   MetaNetX MNXR79613

6. Isocitrate Dehydrogenase (NADP), EC 1.1.1.42
   Isocitrate + NADP+ → 2-Oxoglutarate + CO2 + NADPH  (cytosol)
   Genes: 679202.3.3131_7.peg

7. Isocitrate lyase, EC 4.1.3.1
   Isocitrate → glyoxylate + Succinate  (cytosol)
   Genes: 679202.3.3139_41.peg
   MetaNetX MNXR31733

8. succinate dehydrogenase
   FAD + Succinate → FADH2 + Fumarate  (cytosol)

9. fumarate reductase, EC 1.3.99.1
   Fumarate + Menaquinol 8 → Menaquinone 8 + Succinate  (cytosol)
   Genes: 679202.3.2341_26.peg or 679202.3.2342_24.peg
   MetaNetX MNXR26704

10. Malate dehydrogenase (menaquinone 8 as acceptor), EC 1.1.5.4
   L-malate + Menaquinone 8 → Menaquinol 8 + Oxaloacetate  (cytosol)
   Genes: 679202.3.2633_40.peg
   MetaNetX MNXR26688

11. Malate Dehydrogenase, EC 1.1.1.299, 1.1.1.37
   L-malate + NAD+ ⇌ H+ + NADH + Oxaloacetate  (cytosol)
   Genes: 679202.3.1111_38.peg
   Rhea 21435; KEGG R00342; MetaNetX MNXR101439

12. ITP oxaloacetate carboxy lyase adding ITP phosphoenolpyruvate forming, irreversible
   ITP(3-) + Oxaloacetate → CO2 + IDP(3-) + Phosphoenolpyruvate  (cytosol)
   Genes: WP_000050158.1 or HMPREF9350_RS07640

13. Oxaloacetate synthase, reversible, EC 2.3.3.1, 2.3.3.3, 4.1.3.7
   Citrate + CoA + H+ ⇌ Acetyl-CoA + H2O + Oxaloacetate  (cytosol)
   Genes: 679202.3.17.peg
   MetaNetX MNXR1298

14. phosphoenolpyruvate carboxykinase, EC 4.1.1.49
   ATP + Oxaloacetate → ADP + CO2 + Phosphoenolpyruvate  (cytosol)
   Genes: HMPREF9350_RS16375

15. succinate dehydrogenase (irreversible) (menaquinone8)
   Menaquinone 8 + Succinate → Fumarate + Menaquinol 8  (cytosol)
   Genes: 679202.3.18_29.peg or 679202.3.19_33.peg

16. fumarate reductase, EC 1.3.99.1
   2-Demethylmenaquinol 8 + Fumarate → 2-Demethylmenaquinone 8 + Succinate  (cytosol)
   Genes: 679202.3.2341_26.peg or 679202.3.2342_24.peg
   MetaNetX MNXR69006

17. succinate dehydrogenase (irreversible), EC 1.3.5.2
   Ubiquinone-8 + Succinate → Fumarate + Ubiquinol-8  (cytosol)
   Genes: 679202.3.18_29.peg or 679202.3.19_33.peg
   MetaNetX MNXR69008

18. fumarate reductase, EC 1.3.99.1
   Fumarate + Ubiquinol-8 → Ubiquinone-8 + Succinate  (cytosol)

19. succinyl-CoA synthetase (ADP-forming), EC 6.2.1.5
   ATP + CoA + Succinate ⇌ ADP + phosphate + Succinyl-CoA  (cytosol)
   Genes: 679202.3.25_21.peg or 679202.3.26_20.peg
   MetaNetX MNXR4958

20. succinyl-CoA:enzyme N6-(dihydrolipoyl)lysine S-succinyltransferase, irreversible
   dihydrolipoamide + Succinyl-CoA → S-Succinyldihydrolipoamide + CoA  (cytosol)
   Genes: 679202.3.23_11.peg or 679202.3.24_12.peg or 679202.3.2929_13.peg

21. Fumarase, EC 4.2.1.2
   Fumarate + H2O ⇌ L-malate  (cytosol)
   Genes: 679202.3.2327_36.peg or 679202.3.4080_34.peg or 679202.3.813_34.peg or 679202.3.814_36.peg
   Rhea 12463; KEGG R01082; MetaNetX MNXR99705

22. (S)-Malate:FAD oxidoreductase, irreversible
   FAD + L-malate → FADH2 + Oxaloacetate  (cytosol)
   Genes: HMPREF9350_RS13450 or WP_000758061.1

23. Malate dehydrogenase (ubiquinone 8 as acceptor), EC 1.1.5.4
   L-malate + Ubiquinone-8 → Oxaloacetate + Ubiquinol-8  (cytosol)
   Genes: 679202.3.2633_40.peg
   MetaNetX MNXR69427

24. malic enzyme (NAD), EC 1.1.1.38
   L-malate + NAD+ → CO2 + NADH + Pyruvate  (cytosol)
   Genes: HMPREF9350_RS05230 or WP_000433464.1
   MetaNetX MNXR3470

25. Citrate Lyase, EC 4.1.3.6
   Citrate → Acetate + Oxaloacetate  (cytosol)
   Genes: HMPREF9350_RS12380 or HMPREF9350_RS12375 or HMPREF9350_RS12385
   Rhea 10763; KEGG R00362; MetaNetX MNXR96731

26. succinate dehyrdogenase, EC 1.3.99.1
   FADH2 + Ubiquinone-8 ⇌ FAD + Ubiquinol-8  (cytosol)
   Genes: ((HMPREF9350_RS14785 or HMPREF9350_RS25730) and (HMPREF9350_RS25735 or WP_000775540.1 or HMPREF9350_RS14530 or HMPREF9350_RS14780)) or HMPREF9350_RS25745 or HMPREF9350_RS25740
   MetaNetX MNXR84240

Genes: 679202.3.23_11.peg, 679202.3.24_12.peg, 679202.3.2929_13.peg, HMPREF9350_RS12010, HMPREF9350_RS09525, HMPREF9350_RS12380, HMPREF9350_RS12375, HMPREF9350_RS12385, 679202.3.2341_26.peg, 679202.3.2342_24.peg, 679202.3.2327_36.peg, 679202.3.4080_34.peg, 679202.3.813_34.peg, 679202.3.814_36.peg, 679202.3.3131_7.peg, 679202.3.3139_41.peg, HMPREF9350_RS13450, WP_000758061.1, 679202.3.1111_38.peg, 679202.3.2633_40.peg, HMPREF9350_RS05230, WP_000433464.1, WP_000050158.1, HMPREF9350_RS07640, 679202.3.17.peg, HMPREF9350_RS16375, HMPREF9350_RS14785, HMPREF9350_RS25730, HMPREF9350_RS25735, WP_000775540.1, HMPREF9350_RS14530, HMPREF9350_RS14780, HMPREF9350_RS25745, HMPREF9350_RS25740, 679202.3.18_29.peg, 679202.3.19_33.peg, 679202.3.25_21.peg, 679202.3.26_20.peg

Subsystem: Citric acid cycle